Pentose phosphate pathway - Dactylosporangium vinaceum NRRL B-16293
KEGG pathway dmat00030
Organism: Dactylosporangium vinaceum NRRL B-16293 (Prokaryotes > Bacteria > Actinomycetota > Dactylosporangium)
Genes are placed on KEGG's reference pathway by orthology. The organism may not use every step.
Class: Metabolism > Carbohydrate metabolism

The pentose phosphate pathway is a process of glucose turnover that produces NADPH as reducing equivalents and pentoses as essential parts of nucleotides. There are two different phases in the pathway. One is irreversible oxidative phase in which glucose-6P is converted to ribulose-5P by oxidative decarboxylation, and NADPH is generated. The other is reversible non-oxidative phase in which phosphorylated sugars are interconverted to generate xylulose-5P, ribulose-5P, and ribose-5P. Phosphoribosyl pyrophosphate (PRPP) formed from ribose-5P is an activated compound used in the biosynthesis of histidine and purine/pyrimidine nucleotides. This pathway map also shows the Entner-Doudoroff pathway where 6-P-gluconate is dehydrated and then cleaved into pyruvate and glyceraldehyde-3P.

Pentose phosphate pathway (Pentose phosphate cycle) (module M00004, complete in this genome):
1. beta-D-Glucose 6-phosphate => D-Glucono-1,5-lactone 6-phosphate. beta-D-Glucose 6-phosphate + NADP+ <=> D-Glucono-1,5-lactone 6-phosphate + NADPH + H+ (R02736, EC 1.1.1.363, 1.1.1.49). Catalysed by glucose-6-phosphate 1-dehydrogenase: Dmats_09680, zwf (Dmats_14250). Alternatively: beta-D-Glucose 6-phosphate + NAD+ <=> D-Glucono-1,5-lactone 6-phosphate + NADH + H+ (R10907, EC 1.1.1.363). Catalysed by glucose-6-phosphate 1-dehydrogenase: Dmats_09680, zwf.
2. D-Glucono-1,5-lactone 6-phosphate => 6-Phospho-D-gluconate. D-Glucono-1,5-lactone 6-phosphate + H2O <=> 6-Phospho-D-gluconate (R02035, EC 3.1.1.31). Catalysed by 6-phosphogluconolactonase: pgl (Dmats_09670).
3. 6-Phospho-D-gluconate => D-Ribulose 5-phosphate. 6-Phospho-D-gluconate + NADP+ <=> D-Ribulose 5-phosphate + CO2 + NADPH + H+ (R01528, EC 1.1.1.44). Catalysed by 6-phosphogluconate dehydrogenase: gnd (Dmats_00015), gndA (Dmats_34635). Alternatively: 6-Phospho-D-gluconate + NAD+ <=> D-Ribulose 5-phosphate + CO2 + NADH + H+ (R10221, EC 1.1.1.343). Catalysed by 6-phosphogluconate dehydrogenase: gnd, gndA.
4. D-Ribulose 5-phosphate <=> D-Xylulose 5-phosphate (R01529, EC 5.1.3.1). Catalysed by ribulose-phosphate 3-epimerase: rpe (Dmats_36695).
5. From the product of step 3: D-Ribulose 5-phosphate <=> D-Ribose 5-phosphate. D-Ribose 5-phosphate <=> D-Ribulose 5-phosphate (R01056, EC 5.3.1.6). Catalysed by ribose 5-phosphate isomerase B: Dmats_13180, Dmats_42455.
6. D-Ribose 5-phosphate + D-Xylulose 5-phosphate <=> Sedoheptulose 7-phosphate + D-Glyceraldehyde 3-phosphate. Sedoheptulose 7-phosphate + D-Glyceraldehyde 3-phosphate <=> D-Ribose 5-phosphate + D-Xylulose 5-phosphate (R01641, EC 2.2.1.1). Catalysed by transketolase: Dmats_09695, Dmats_33165, Dmats_33170.
7. Sedoheptulose 7-phosphate + D-Glyceraldehyde 3-phosphate <=> D-Erythrose 4-phosphate + D-Fructose 6-phosphate (R08575, EC 2.2.1.2). Catalysed by transaldolase: tal (Dmats_09690), tal (Dmats_43390).
8. D-Erythrose 4-phosphate + D-Xylulose 5-phosphate <=> D-Fructose 6-phosphate + D-Glyceraldehyde 3-phosphate. D-Fructose 6-phosphate + D-Glyceraldehyde 3-phosphate <=> D-Erythrose 4-phosphate + D-Xylulose 5-phosphate (R01067, EC 2.2.1.1). Catalysed by transketolase: Dmats_09695, Dmats_33165, Dmats_33170.
9. D-Fructose 6-phosphate <=> alpha-D-Glucose 6-phosphate. alpha-D-Glucose 6-phosphate <=> D-Fructose 6-phosphate (R13199, EC 5.3.1.9). Catalysed by glucose-6-phosphate isomerase: Dmats_09685, pgi (Dmats_29485).
10. alpha-D-Glucose 6-phosphate <=> beta-D-Glucose 6-phosphate (R02739, EC 5.3.1.9). Catalysed by glucose-6-phosphate isomerase: Dmats_09685, pgi.

Formaldehyde assimilation, ribulose monophosphate pathway (module M00345, partly present):
1. D-Ribulose 5-phosphate + Formaldehyde <=> D-arabino-Hex-3-ulose 6-phosphate. Reaction R05338. No gene is listed for this step.
2. D-arabino-Hex-3-ulose 6-phosphate <=> D-Fructose 6-phosphate. Reaction R05339. No gene is listed for this step.
3. D-Fructose 6-phosphate => D-Fructose 1,6-bisphosphate. ATP + D-Fructose 6-phosphate <=> ADP + D-Fructose 1,6-bisphosphate (R00756, EC 2.7.1.11). Catalysed by 6-phosphofructokinase 1: Dmats_14730; ATP-dependent phosphofructokinase / diphosphate-dependent phosphofructokinase: Dmats_39140.
4. D-Fructose 1,6-bisphosphate <=> D-Glyceraldehyde 3-phosphate. D-Fructose 1,6-bisphosphate <=> Glycerone phosphate + D-Glyceraldehyde 3-phosphate (R01068, EC 4.1.2.13). Catalysed by fructose-bisphosphate aldolase, class II: Dmats_10005, fbaA (Dmats_47825); fructose-bisphosphate aldolase, class I: Dmats_27330.

Further reactions:
  2-Dehydro-3-deoxy-6-phospho-D-gluconate <=> D-Glyceraldehyde 3-phosphate + Pyruvate (R05605, EC 4.1.2.14). Catalysed by 2-dehydro-3-deoxyphosphogluconate aldolase / (4S)-4-hydroxy-2-oxoglutarate aldolase: eda (Dmats_35395).
  D-Ribose 5-phosphate <=> 5-Phospho-alpha-D-ribose 1-diphosphate. ATP + D-Ribose 5-phosphate <=> AMP + 5-Phospho-alpha-D-ribose 1-diphosphate (R01049, EC 2.7.6.1). Catalysed by ribose-phosphate pyrophosphokinase: Dmats_04165, Dmats_23290.
  2-Dehydro-3-deoxy-D-gluconate => 2-Dehydro-3-deoxy-6-phospho-D-gluconate. ATP + 2-Dehydro-3-deoxy-D-gluconate <=> ADP + 2-Dehydro-3-deoxy-6-phospho-D-gluconate (R01541, EC 2.7.1.45). Catalysed by 2-dehydro-3-deoxygluconokinase: Dmats_35390.
  D-Fructose 6-phosphate <=> D-Fructose 1,6-bisphosphate. Diphosphate + D-Fructose 6-phosphate <=> Orthophosphate + D-Fructose 1,6-bisphosphate (R00764, EC 2.7.1.90). Catalysed by ATP-dependent phosphofructokinase / diphosphate-dependent phosphofructokinase: Dmats_39140.
  D-Fructose 1,6-bisphosphate => D-Fructose 6-phosphate. D-Fructose 1,6-bisphosphate + H2O <=> D-Fructose 6-phosphate + Orthophosphate (R00762, EC 3.1.3.11). Catalysed by fructose-1,6-bisphosphatase II: glpX (Dmats_04580).
  alpha-D-Glucose 6-phosphate <=> beta-D-Fructose 6-phosphate (R02740, EC 5.3.1.9). Catalysed by glucose-6-phosphate isomerase: Dmats_09685, pgi.
  D-Gluconic acid => 6-Phospho-D-gluconate. ATP + D-Gluconic acid <=> ADP + 6-Phospho-D-gluconate (R01737, EC 2.7.1.12). Catalysed by gluconokinase: Dmats_11490; gluconokinase: Dmats_24735.
  D-Glucono-1,5-lactone => D-Gluconic acid. D-Glucono-1,5-lactone + H2O <=> D-Gluconic acid (R01519, EC 3.1.1.17). Catalysed by gluconolactonase: Dmats_20155.
  D-Ribose <=> D-Ribose 5-phosphate. ATP + D-Ribose <=> ADP + D-Ribose 5-phosphate (R01051, EC 2.7.1.15). Catalysed by ribokinase: Dmats_27985.
  alpha-D-Ribose 1-phosphate <=> D-Ribose 5-phosphate (R01057, EC 5.4.2.2). Catalysed by phosphoglucomutase: pgm (Dmats_22595).
  2-Deoxy-D-ribose 5-phosphate <=> D-Glyceraldehyde 3-phosphate. 2-Deoxy-D-ribose 5-phosphate <=> D-Glyceraldehyde 3-phosphate + Acetaldehyde (R01066, EC 4.1.2.4). Catalysed by deoxyribose-phosphate aldolase: deoC (Dmats_04355), deoC (Dmats_22715).
  Deoxyribose <=> 2-Deoxy-D-ribose 5-phosphate. 2-Deoxy-D-ribose 5-phosphate + ADP <=> Deoxyribose + ATP (R02750, EC 2.7.1.15). Catalysed by ribokinase: Dmats_27985.

Other genes on the map:
  Dmats_27785: glucose 1-dehydrogenase [K22969; EC 1.1.1.47]

Modules complete in this genome:
  Glucuronate degradation, glucuronate => pyruvate + glyceraldehyde-3P (M00061)
  Pentose phosphate pathway (Pentose phosphate cycle) (M00004)
  PRPP biosynthesis, ribose-5P => PRPP (M00005)
  Pentose phosphate pathway, oxidative phase, glucose-6P => ribulose-5P (M00006)
  Pentose phosphate pathway, non-oxidative phase, fructose-6P => ribose-5P (M00007)
